One subsystem of 765963.4 (emmamglass/PATHGENN), a genome-scale metabolic model of Helicobacter pylori PeCan4: 10 reactions and 11 genes.
The model file names no subsystems; reactions are grouped by the subsystem or pathway that their identifiers have in BiGG, VMH, KEGG or MetaCyc, so a group may be only a fragment of its pathway.
Gene identifiers with a prefix, such as hpc:HPPC_03160, appear to be sequence matches in KEGG and can belong to other species.

reaction | equation | compartment | EC | gene rule | PMID
Succinyl-Coa:2,3,4,5-Tetrahydropyridine-2,6-Dicarboxylate N-Succinyltransferase | Succinyl-CoA + tetrahydrodipicolinate + H2O <=> N-Succinyl-L-2-amino-6-oxopimelate + CoA | cytosol | 2.3.1.117 | hpc:HPPC_03160 | -
N-Succinyl-L-2,6-Diaminoheptanedioate:2-Oxoglutarate Amino-Transferase | N-Succinyl-L-2,6-diaminopimelate + 2-Oxoglutarate <=> L-Glutamate + N-Succinyl-L-2-amino-6-oxopimelate | cytosol | 2.6.1.17 | hcl:NCTC13205_00032 | -
(S)-2,3,4,5-tetrahydropyridine-2,6-dicarboxylate:NAD(P)+ oxidoreductase | NAD + tetrahydrodipicolinate <=> Dihydrodipicolinate + NADH + H+ | cytosol | 1.3.1.26 | hpc:HPPC_02500 | -
(S)-2,3,4,5-tetrahydropyridine-2,6-dicarboxylate:NAD(P)+ oxidoreductase | NADP + tetrahydrodipicolinate <=> NADPH + H+ + Dihydrodipicolinate | cytosol | 1.3.1.26 | hpc:HPPC_02500 | -
N-Succinyl-LL-2,6-diaminoheptanedioate amidohydrolase | N-Succinyl-L-2,6-diaminopimelate + H2O <=> Succinate + LL-2,6-Diaminopimelate | cytosol | 3.5.1.18 | hpc:HPPC_01060 | -
DAPE | LL-2,6-Diaminopimelate <=> meso-2,6-Diaminopimelate | cytosol | 5.1.1.7 | hpc:HPPC_02805 | -
Udp-N-Acetylmuramoyl-L-Alanyl-D-Glutamate:(L)-Meso-2,6-Diaminoheptanedioate Gamma-Ligase (Adp-Forming) | ATP + meso-2,6-Diaminopimelate + UDP-N-acetylmuramoyl-L-alanyl-D-glutamate => UDP-N-acetylmuramoyl-L-alanyl-D-gamma-glutamyl-meso-2-6-diaminopimelate + ADP + Phosphate + H+ | cytosol | 6.3.2.13 | hpc:HPPC_07330 | -
UDP-N-acetylmuramoyl-L-alanyl-D-glutamyl-meso-2,6-diaminopimeloyl-D-alanyl-D-alanine synthetase | Ala-Ala + ATP + UDP-N-acetylmuramoyl-L-alanyl-D-gamma-glutamyl-meso-2-6-diaminopimelate <=> ADP + Phosphate + H+ + UDP-N-acetylmuramoyl-L-alanyl-D-glutamyl-6-carboxy-L-lysyl-D-alanyl- D-alanine | cytosol | 6.3.2.10, 6.3.2.15 | kim:G3T16_04170 or hpc:HPPC_03750 or hmo:HM1_1592 | -
DAP-decarboxylase | H+ + meso-2,6-Diaminopimelate => L-Lysine + CO2 | cytosol | 4.1.1.20 | hpc:HPPC_01470 | -
N6-(L-1,3-Dicarboxypropyl)-L-Lysine:Nad+ Oxidoreductase (L-Lysine-Forming) | Saccharopine + H2O + NAD <=> NADH + 2-Oxoglutarate + L-Lysine + H+ | cytosol | 1.5.1.7 | hpc:HPPC_07395 | -

Genes: hpc:HPPC_03160, hpc:HPPC_02805, hpc:HPPC_07330, kim:G3T16_04170, hpc:HPPC_03750, hmo:HM1_1592, hcl:NCTC13205_00032, hpc:HPPC_01470, hpc:HPPC_02500, hpc:HPPC_01060, hpc:HPPC_07395

Subsystem: Lysine biosynthesis